4-hydroxyacetophenone degradation in an organism or community that the file does not name
Subsystem of GCA_000828055.2 (dienerlab/2026_strain_course), a genome-scale metabolic model of an organism or community that the file does not name. It holds 4 reactions and 16 genes.

1. 4-Hydroxymuconic-semialdehyde:NAD+ oxidoreductase, EC 1.2.1.61
   H2O + NAD + 4-Hydroxymuconic semialdehyde -> 2 H+ + NADH + Maleylacetate  (cytosol)
   Genes: CP010523_2_1108 or CP010523_2_1277 or CP010523_2_2298 or CP010523_2_2304 or CP010523_2_2598 or CP010523_2_2751 or CP010523_2_2757 or CP010523_2_2806 or CP010523_2_3358 or CP010523_2_3364 or CP010523_2_3783 or CP010523_2_3837 or CP010523_2_4123 or CP010523_2_4450 or CP010523_2_4470 or CP010523_2_4575
   KEGG R05236; MetaNetX MNXR109412

2. 3-oxoadipate:NAD+ oxidoreductase, EC 1.3.1.32
   H+ + NADH + Maleylacetate -> NAD + 3-Oxoadipate  (cytosol)
   Genes: CP010523_2_1108 or CP010523_2_1277 or CP010523_2_2298 or CP010523_2_2304 or CP010523_2_2598 or CP010523_2_2751 or CP010523_2_2757 or CP010523_2_2806 or CP010523_2_3358 or CP010523_2_3364 or CP010523_2_3783 or CP010523_2_3837 or CP010523_2_4123 or CP010523_2_4450 or CP010523_2_4470 or CP010523_2_4575
   KEGG R02988; MetaNetX MNXR107871

3. 3-oxoadipate:NADP+ oxidoreductase, EC 1.3.1.32
   H+ + NADPH + Maleylacetate -> NADP + 3-Oxoadipate  (cytosol)
   Genes: CP010523_2_1108 or CP010523_2_1277 or CP010523_2_2298 or CP010523_2_2304 or CP010523_2_2598 or CP010523_2_2751 or CP010523_2_2757 or CP010523_2_2806 or CP010523_2_3358 or CP010523_2_3364 or CP010523_2_3783 or CP010523_2_3837 or CP010523_2_4123 or CP010523_2_4450 or CP010523_2_4470 or CP010523_2_4575
   KEGG R02989; MetaNetX MNXR107872

4. maleylacetate reductase, EC 1.3.1.32
   H+ + NADH + 5-Methylmaleylacetate -> NAD + 2-Methyl-3-oxoadipate  (cytosol)
   Genes: CP010523_2_1108 or CP010523_2_1277 or CP010523_2_2298 or CP010523_2_2304 or CP010523_2_2598 or CP010523_2_2751 or CP010523_2_2757 or CP010523_2_2806 or CP010523_2_3358 or CP010523_2_3364 or CP010523_2_3783 or CP010523_2_3837 or CP010523_2_4123 or CP010523_2_4450 or CP010523_2_4470 or CP010523_2_4575